1262696.0 (lanl/friendlyNets): genome-scale metabolic model of Alistipes sp. CAG:514
File 1262696.0.xml in the GitHub repository lanl/friendlyNets.

The model has 841 reactions, 853 metabolites and 418 genes. Metabolites by compartment: cytosol 784, extracellular space 69.
The model file names no subsystems; reactions are grouped by the subsystem or pathway that their identifiers have in BiGG, VMH, KEGG or MetaCyc, so a group may be only a fragment of its pathway.

Subsystems (reactions, genes):
- Reactions with no subsystem: 202, 142
- Transport: 79, 27
- Exchange and demand reactions: 72, 0
- Pyrimidine metabolism: 53, 28
- Purine metabolism: 52, 29
- Fatty acid biosynthesis: 25, 11
- Lipopolysaccharide biosynthesis: 19, 11
- Glycine, serine and threonine metabolism: 18, 16
- Nicotinate and nicotinamide metabolism: 15, 11
- Histidine metabolism: 14, 12
- Porphyrin and chlorophyll metabolism: 14, 2
- Alanine, aspartate and glutamate metabolism: 14, 14
- Terpenoid backbone biosynthesis: 13, 7
- Lysine biosynthesis: 12, 8
- Folate biosynthesis: 11, 7
- Phenylalanine, tyrosine and tryptophan biosynthesis: 11, 6
- Fructose and mannose metabolism: 11, 8
- Arginine and proline metabolism: 11, 6
- Ubiquinone and other terpenoid-quinone biosynthesis: 11, 3
- Pentose phosphate pathway: 10, 10
- Glycolysis / Gluconeogenesis: 9, 10
- Pentose and glucuronate interconversions: 9, 7
- One carbon pool by folate: 8, 5
- Amino sugar and nucleotide sugar metabolism: 8, 5
- Citrate cycle (TCA cycle): 7, 10
- Galactose metabolism: 7, 7
- Peptidoglycan biosynthesis: 6, 5
- Valine, leucine and isoleucine biosynthesis: 6, 4
- Glycerophospholipid metabolism: 6, 6
- Cysteine and methionine metabolism: 6, 6
- Streptomycin biosynthesis: 5, 7
- biotin biosynthesis I: 5, 3
- Starch and sucrose metabolism: 4, 5
- Vitamin B6 metabolism: 4, 4
- superpathway of chorismate metabolism: 4, 3
- Pantothenate and CoA biosynthesis: 4, 3
- Biotin metabolism: 4, 1
- Carbon fixation in photosynthetic organisms: 3, 3
- Valine, leucine and isoleucine degradation: 3, 2
- Pyruvate metabolism: 3, 2
- D-Glutamine and D-glutamate metabolism: 3, 3
- Thiamine metabolism: 3, 3
- ubiquinol-8 biosynthesis (eukaryotic): 3, 0
- Methane metabolism: 2, 2
- glycerol-3-phosphate to cytochrome bo oxidase electron transfer: 2, 3
- Propanoate metabolism: 2, 3
- Riboflavin metabolism: 2, 1
- Glutathione metabolism: 2, 1
- ATP biosynthesis: 2, 5
- D-Alanine metabolism: 2, 2
- Butanoate metabolism: 2, 5
- Glyoxylate and dicarboxylate metabolism: 2, 2
- Glycerolipid metabolism: 2, 2
- long-chain fatty acid activation: 2, 4
- Lipid A-core biosynthesis (E. coli K-12): 2, 0
- L-methionine biosynthesis I: 2, 0
- D-arabinose degradation II: 1, 1
- Taurine and hypotaurine metabolism: 1, 2
- L-lysine biosynthesis I: 1, 1
- rubber biosynthesis: 1, 1
- acetoin degradation: 1, 1
- Sulfur metabolism: 1, 1
- aerobic respiration I (cytochrome c): 1, 3
- beta-Alanine metabolism: 1, 1
- Aminobenzoate degradation: 1, 1
- superpathway of histidine, purine, and pyrimidine biosynthesis: 1, 1
- 9-decynoate biosynthesis: 1, 1
- muropeptide degradation: 1, 1
- sedoheptulose bisphosphate bypass: 1, 1
- Phenylalanine metabolism: 1, 3
- pyruvate fermentation to acetate and lactate I: 1, 1
- S-methyl-5'-thioadenosine degradation III: 1, 1
- methylerythritol phosphate pathway I: 1, 1
- glycogen degradation I: 1, 1
- Nitrogen metabolism: 1, 0
- Lysine degradation: 1, 0
- Tryptophan metabolism: 1, 0
- L-lysine degradation VII: 1, 0
- superpathway of (Kdo)2-lipid A biosynthesis: 1, 0
- glycine betaine biosynthesis IV (from glycine): 1, 0
- choline-O-sulfate degradation: 1, 0
- pyridoxal 5'-phosphate biosynthesis II: 1, 0
- mixed acid fermentation: 1, 0
- L-cysteine degradation II: 1, 0

Biomass reaction biomass: 0.00280616 Heme + 0.00280616 Siroheme + 0.00280616 Spermidine + 0.0311453 Phosphatidylglycerol dioctadecanoyl + 0.00280616 Sulfate + 0.00280616 Mn2+ + 0.00280616 Zn2+ + 0.00280616 Pyridoxal phosphate + 0.00280616 GSH + 0.0250106 core oligosaccharide lipid A + 0.00280616 5-Methyltetrahydrofolate + 0.0311453 Stearoylcardiolipin (B. subtilis) + 0.0472019 L-Tryptophan + 0.00280616 Calomide + 0.00280616 Tetrahydrofolate + 0.00280616 Ubiquinone-8 + 0.00280616 Fe2+ + 0.0250106 Peptidoglycan polymer (n subunits) + 0.00280616 Menaquinone 8 + 0.00280616 Riboflavin + 0.00280616 NAD + 40.1102 ATP + 0.219088 L-Glutamate + 0.0908319 UTP + 0.00280616 FMN + 0.00280616 CoA + 0.0311453 phosphatidylethanolamine dioctadecanoyl + 0.427934 L-Alanine + DNA replication + 0.211073 L-Threonine + 0.00280616 10-Formyltetrahydrofolate + 0.00280616 BIOT + 0.00280616 ACP + 0.246697 L-Arginine + 0.00280616 S-Adenosyl-L-methionine + 0.0157642 TTP + Protein biosynthesis + 0.135407 GTP + 0.375389 L-Leucine + 0.00280616 Co2+ + 0.00280616 Cu2+ + 0.200831 L-Aspartate + 0.184355 L-Proline + 0.0841036 CTP + 0.00280616 2-Demethylmenaquinone 8 + 0.241799 L-Isoleucine + 0.219088 L-Glutamine + 0.00280616 NADP + 0.00280616 Ca2+ + 0.50987 Glycine + 0.154519 L-Phenylalanine + RNA transcription + 0.00280616 Putrescine + 0.0162769 dCTP + 0.200831 L-Asparagine + 0.127801 L-Methionine + 0.00280616 UDP-N-acetylglucosamine + 0.0157642 dATP + 0.00280616 Cl- + 0.352233 L-Valine + 0.0250106 Bactoprenyl diphosphate + 0.120677 L-Tyrosine + 0.0162769 dGTP + 0.00280616 fe3 + 0.0761465 L-Cysteine + 0.00280616 TPP + 0.0792636 L-Histidine + 35.5403 H2O + 0.00280616 FAD + 0.179456 L-Serine + 0.00280616 K+ + 0.285438 L-Lysine + 0.00280616 Mg => 0.00280616 apo-ACP + Biomass + 0.00280616 Dimethylbenzimidazole + 0.00280616 Cobinamide + 40 ADP + 40 H+ + 0.4846 PPi + 39.9972 Phosphate + 0.0250106 Peptidoglycan polymer (n-1 subunits)